Porphyrin and chlorophyll metabolism in Carnobacterium maltaromaticum
Subsystem of Carnobacterium_maltaromaticum_A40_bc84_testmultiplegenomes (TheMEMOLab/SalmonMicrobialGenomeAtlas_SMGA), a genome-scale metabolic model of Carnobacterium maltaromaticum. It holds 18 reactions and 7 genes.
The model file names no subsystems; reactions are grouped by the subsystem or pathway that their identifiers have in BiGG, VMH, KEGG or MetaCyc, so a group may be only a fragment of its pathway.

1. 5 aminolevulinate hydro lyase adding 5 aminolevulinate and cyclizing porphobilinogen forming (R_rxn00029), EC 4.2.1.24
   2 5-Amino-4-oxopentanoate → 2 H2O + H+ + Porphobilinogen  (cytosol)
   Genes: unknown gene

2. porphobilinogen 4 2 carboxyethyl 3 carboxymethylpyrrol 2 ylmethyltransferase hydrolysing (R_rxn00060), EC 2.5.1.61, 4.3.1.8
   H2O + 4 Porphobilinogen → 4 Ammonium + Hydroxymethylbilane  (cytosol)
   Genes: unknown gene

3. Hydroxymethylbilane hydro lyasecyclizing (R_rxn02264), EC 4.2.1.75
   Hydroxymethylbilane → H2O + Uroporphyrinogen III  (cytosol)
   Genes: unknown gene

4. S adenosyl L methionine uroporphyrin III C methyltransferase (R_rxn02287), EC 2.1.1.107
   2 S-Adenosyl-L-methionine + Uroporphyrinogen III → H+ + 2 S-Adenosyl-L-homocysteine + Dihydrosirohydrochlorin  (cytosol)
   Genes: unknown gene

5. S Adenosyl L methionine uroporphyrin III C methyltransferase (R_rxn02774), EC 1.3.1.76
   NAD+ + Dihydrosirohydrochlorin → 2 H+ + NADH + Sirohydrochlorin  (cytosol)
   Genes: unknown gene

6. S Adenosyl L methionine uroporphyrin III C methyltransferase (R_rxn02056), EC 4.99.1.4
   Fe2+ + Sirohydrochlorin → 2 H+ + Siroheme  (cytosol)
   Genes: unknown gene

7. ATP cobIalamin Co beta adenosyltransferase (R_rxn01084), EC 2.5.1.17
   ATP + Cob(I)alamin → Inorganic triphosphate + Adenosylcobalamin  (cytosol)
   Genes: Carnobacterium_maltaromaticum_A40_bc84__testmultiplegenomes.RAST.CDS.533 or Carnobacterium_maltaromaticum_A40_bc84__testmultiplegenomes.RAST.CDS.513

8. S 4 Amino 5 oxopentanoate 4 5 aminomutase (R_rxn01629), EC 5.4.3.8
   5-Amino-4-oxopentanoate ⇌ L-Glutamate 1-semialdehyde  (cytosol)
   Genes: Carnobacterium_maltaromaticum_A40_bc84__testmultiplegenomes.RAST.CDS.2796 or Carnobacterium_maltaromaticum_A40_bc84__testmultiplegenomes.RAST.CDS.2278

9. protoporphyrinogen IX oxygen oxidoreductase (R_rxn02304), EC 1.3.3.4
   3 O2 + 2 Protoporphyrinogen IX → 6 H2O + 2 Protoporphyrin  (cytosol)
   Genes: Carnobacterium_maltaromaticum_A40_bc84__testmultiplegenomes.RAST.CDS.2628

10. protoheme ferro lyase protoporphyrin forming (R_rxn00224), EC 4.99.1.1
   Fe2+ + Protoporphyrin ⇌ 2 H+ + Protoheme  (cytosol)
   Genes: Carnobacterium_maltaromaticum_A40_bc84__testmultiplegenomes.RAST.CDS.879 or Carnobacterium_maltaromaticum_A40_bc84__testmultiplegenomes.RAST.CDS.880

11. protoporphyrinogen oxidase (R_rxn20627), EC 1.3.3.4
   3 O2 + Protoporphyrinogen IX ⇌ 3 Hydrogen peroxide + Protoporphyrin  (cytosol)
   Genes: Carnobacterium_maltaromaticum_A40_bc84__testmultiplegenomes.RAST.CDS.2628

12. Nicotinate nucleotide dimethylbenzimidazole phospho D ribosyltransferase (R_rxn02897), EC 2.4.2.21
   Nicotinate D-ribonucleotide + 5,6-Dimethylbenzimidazole → H+ + Nicotinate + N1-(5-Phospho-alpha-D-ribosyl)-5,6-dimethylbenzimidazole  (cytosol)
   Genes: unknown gene

13. R04594 (R_rxn03150), EC 3.1.3.73
   H2O + N1-(5-Phospho-alpha-D-ribosyl)-5,6-dimethylbenzimidazole → Phosphate + N1-(alpha-D-ribosyl)-5,6-dimethylbenzimidazole  (cytosol)
   Genes: unknown gene

14. R05223 (R_rxn03538), EC 2.7.8.26
   N1-(alpha-D-ribosyl)-5,6-dimethylbenzimidazole + Adenosine-GDP-cobinamide → H+ + GMP + Adenosylcobalamin  (cytosol)
   Genes: unknown gene

15. ATP cobIyrinic acid a c diamide Cobeta adenosyltransferase (R_rxn03535), EC 2.5.1.17
   ATP + H+ + Cob(I)yrinate a,c diamide → Inorganic triphosphate + Adenosyl cobyrinate diamide  (cytosol)
   Genes: Carnobacterium_maltaromaticum_A40_bc84__testmultiplegenomes.RAST.CDS.513 or Carnobacterium_maltaromaticum_A40_bc84__testmultiplegenomes.RAST.CDS.533

16. ATP cobinamide Cobeta adenosyltransferase (R_rxn05029), EC 2.5.1.17
   ATP + H+ + Cobinamide → Inorganic triphosphate + Adenosyl cobinamide  (cytosol)
   Genes: (Carnobacterium_maltaromaticum_A40_bc84__testmultiplegenomes.RAST.CDS.513 or Carnobacterium_maltaromaticum_A40_bc84__testmultiplegenomes.RAST.CDS.533) or (Carnobacterium_maltaromaticum_A40_bc84__testmultiplegenomes.RAST.CDS.513 or Carnobacterium_maltaromaticum_A40_bc84__testmultiplegenomes.RAST.CDS.533)

17. R05221 (R_rxn03536), EC 2.7.1.156
   ATP + Adenosyl cobinamide → ADP + H+ + Adenosyl cobinamide phosphate  (cytosol)
   Genes: unknown gene

18. R05222 (R_rxn03537), EC 2.7.7.62
   GTP + Adenosyl cobinamide phosphate → H+ + Diphosphate + Adenosine-GDP-cobinamide  (cytosol)
   Genes: unknown gene

Genes: Carnobacterium_maltaromaticum_A40_bc84__testmultiplegenomes.RAST.CDS.879, Carnobacterium_maltaromaticum_A40_bc84__testmultiplegenomes.RAST.CDS.880, Carnobacterium_maltaromaticum_A40_bc84__testmultiplegenomes.RAST.CDS.533, Carnobacterium_maltaromaticum_A40_bc84__testmultiplegenomes.RAST.CDS.513, Carnobacterium_maltaromaticum_A40_bc84__testmultiplegenomes.RAST.CDS.2796, Carnobacterium_maltaromaticum_A40_bc84__testmultiplegenomes.RAST.CDS.2278, Carnobacterium_maltaromaticum_A40_bc84__testmultiplegenomes.RAST.CDS.2628